De Novo Triacylglycerol Biosynthesis TG(24:0/20:5(5Z,8Z,11Z,14Z,17Z)/16:1(9Z)) (SMP0170394)

Organism: Rattus norvegicus
Category: Metabolite Pathway / Metabolic
Propagated by homology from SMP0020578

Summary
A triglyceride (TG, triacylglycerol, TAG, or triacylglyceride) is an ester derived from glycerol and three fatty acids. Triglycerides are the main constituents of body fat in humans and other animals, as well as vegetable fat. They are also present in the blood to enable the bidirectional transference of adipose fat and blood glucose from the liver, and are a major component of human skin oils. (Wikipedia) De novo biosynthesis of triglycerides is also known as the phosphatidic acid pathway, and it is mainly associated with the liver and adipose tissue. All membrane-localized enzymes are coloured dark green in the image. First, dihydroxyacetone phosphate (or glycerone phosphate) from glycolysis is used by the cytosolic enzyme glycerol-3-phosphate dehydrogenase [NAD(+)] to synthesize sn-glycerol 3-phosphate. Second, the mitochondrial outer membrane enzyme glycerol-3-phosphate acyltransferase esterifies an acyl-group to the sn-1 position of sn-glycerol 3-phosphate to form 1-acyl-sn-glycerol 3-phosphate (lysophosphatidic acid or LPA). The next three steps are localized to the endoplasmic reticulum membrane. The enzyme 1-acyl-sn-glycerol-3-phosphate acyltransferase converts LPA into phosphatidic acid (1,2-diacyl-sn-glycerol 3-phosphate) by esterifying an acyl-group to the sn-2 position of the glycerol backbone. Next, magnesium-dependent phosphatidate phosphatase catalyzes the conversion of phosphatidic acid into diacylglycerol. Last, the enzyme diacylglycerol O-acyltransferase synthesizes triacylglycerol from diacylglycerol and a fatty acyl-CoA.

Reactions among these elements
1. Dihydroxyacetone phosphate + NADH => Glycerol 3-phosphate + NAD; catalyst: Glycerol-3-phosphate dehydrogenase [NAD(+)], cytoplasmic
2. Tetracosanoyl-CoA   + Glycerol 3-phosphate => Coenzyme A + LysoPA(24:0/0:0); catalyst: Glycerol-3-phosphate acyltransferase (Gpat2)
3. LysoPA(24:0/0:0) + Eicosapentaenoyl-CoA => Coenzyme A + PA(24:0/20:5(5Z,8Z,11Z,14Z,17Z)); catalyst: 1-Acyl-sn-glycerol-3-phosphate acyltransferase
4. PA(24:0/20:5(5Z,8Z,11Z,14Z,17Z)) + Water => DG(24:0/20:5(5Z,8Z,11Z,14Z,17Z)/0:0) + Phosphate; catalyst: Phosphatidate phosphatase
5. DG(24:0/20:5(5Z,8Z,11Z,14Z,17Z)/0:0) + Palmitoleyl-CoA => TG(24:0/20:5(5Z,8Z,11Z,14Z,17Z)/16:1(9Z)) + Coenzyme A; catalyst: Diacylglycerol O-acyltransferase

Proteins
Glycerol-3-phosphate dehydrogenase [NAD(+)], cytoplasmic (Gpd1, Q5I0F4)

Metabolites
Coenzyme A; DG(24:0/20:5(5Z,8Z,11Z,14Z,17Z)/0:0); Dihydroxyacetone phosphate; Eicosapentaenoyl-CoA; Glycerol 3-phosphate; Hydrogen Ion; LysoPA(24:0/0:0); NAD; NADH; PA(24:0/20:5(5Z,8Z,11Z,14Z,17Z)); Palmitoleyl-CoA; Phosphate; Tetracosanoyl-CoA  ; TG(24:0/20:5(5Z,8Z,11Z,14Z,17Z)/16:1(9Z)); Water

References
PMID 15057822, PMID 22673903